One subsystem of 553174.6 (emmamglass/ProbioticsAndWomensHealth), a genome-scale metabolic model of Prevotella melaninogenica ATCC 25845: 10 reactions and 17 genes.
The model file names no subsystems; reactions are grouped by the subsystem or pathway that their identifiers have in BiGG, VMH, KEGG or MetaCyc, so a group may be only a fragment of its pathway.
Gene identifiers with a prefix, such as psez:HME7025_01977, appear to be sequence matches in KEGG and can belong to other species.

1. Adenosine Diphosphate Glucose Pyrophosphorylase, EC 2.7.7.27
   Glucose-1-phosphate + ATP => ADPglucose + PPi  (cytosol)
   Genes: psez:HME7025_01977

2. beta-D-Glucose 1-phosphate 1,6-phosphomutase, EC 5.4.2.6
   beta-D-Glucose 1-phosphate <=> beta-D-Glucose 6-phosphate  (cytosol)
   Genes: pmz:HMPREF0659_A6043 or pdt:Prede_0647

3. Beta-Fructofuranosidase, EC 3.2.1.26
   6-Phosphosucrose + H2O <=> D-glucose-6-phosphate + D-Fructose  (cytosol)
   Genes: bhan:CGC63_02540 or tit:Thit_2108

4. R06088, EC 3.2.1.20, 3.2.1.26, 3.2.1.48
   Sucrose + H2O <=> ALPHA-D-GLUCOSE + FRUCTOSE  (cytosol)
   Genes: bhan:CGC63_02540 or pmz:HMPREF0659_A6410 or arb:A9P82_00655 or tit:Thit_2108

5. maltose glucohydrolase, EC 3.2.1.20
   Maltose + H2O <=> 2 ALPHA-D-GLUCOSE  (cytosol)
   Genes: pmz:HMPREF0659_A6410 or arb:A9P82_00655

6. Hexokinase, EC 2.7.1.1, 2.7.1.4
   FRUCTOSE + ATP <=> ADP + H+ + 6-O-phosphonato-beta-D-fructofuranose  (cytosol)
   Genes: pmz:HMPREF0659_A5128 or pmz:HMPREF0659_A5106

7. 1,4-alpha-D-Glucan:orthophosphate alpha-D-glucosyltransferase, EC 2.4.1.1
   Amylose + Glucose-1-phosphate <=> Starch + Phosphate  (cytosol)
   Genes: osp:Odosp_0296 or sde:Sde_0560 or pmz:HMPREF0659_A5154 or pmz:HMPREF0659_A5155 or pmz:HMPREF0659_A6343

8. D-Glucoside glucohydrolase, EC 3.2.1.21
   D-Glucoside + H2O <=> ROH + D-Glucose  (cytosol)
   Genes: boa:Bovatus_01321 or pmz:HMPREF0659_A6561

9. Cellobiose Glucohydrolase, EC 3.2.1.21
   CELB + H2O <=> 2 beta-D-Glucose  (cytosol)
   Genes: boa:Bovatus_01321 or pmz:HMPREF0659_A6561

10. Udp-Glucuronate Decarboxylase, EC 4.1.1.35
   H+ + UDPglucuronate => UDP-xylose + CO2  (cytosol)
   Genes: pmz:HMPREF0659_A5243

Genes: psez:HME7025_01977, pmz:HMPREF0659_A5128, pmz:HMPREF0659_A5106, pmz:HMPREF0659_A6043, pdt:Prede_0647, bhan:CGC63_02540, tit:Thit_2108, pmz:HMPREF0659_A6410, arb:A9P82_00655, osp:Odosp_0296, sde:Sde_0560, pmz:HMPREF0659_A5154, pmz:HMPREF0659_A5155, pmz:HMPREF0659_A6343, boa:Bovatus_01321, pmz:HMPREF0659_A6561, pmz:HMPREF0659_A5243

Subsystem: Starch and sucrose metabolism